Nucleotide metabolism in Homo sapiens
Subsystem of blankName (saracardoso/Metabolic_Models), a genome-scale metabolic model of Homo sapiens. It holds 118 reactions and 159 genes.

reaction | equation | compartment | EC | gene rule | PMID
MAR03965 | dUDP + H2O → dUMP + H+ + Pi | cytosol | 3.6.1.23 | DUT | -
MAR03968 | ADP + dUDP ⇌ ATP + dUMP | cytosol | 2.7.4.9 | DTYMK | -
MAR03966 | ATP + H2O → AMP + H+ + PPi | mitochondria | 3.6.1.19 | ITPA | -
MAR03967 | CDP + GDP ⇌ CMP + GTP | cytosol | 2.7.4.14 | CMPK1 | -
MAR03999 | ADP + H2O → AMP + H+ + Pi | extracellular | 3.6.1.5 | ENTPD1 or ENTPD3 or ENTPD8 | 11278936 Closed in the default model.
MAR04024 | ADP + CDP ⇌ ATP + CMP | cytosol | 2.7.4.14, 2.7.4.25 | CMPK1 | 10462544, 11912132, 132087, 7581800, 8867780
MAR04026 | ADP + CDP ⇌ ATP + CMP | mitochondria | 2.7.4.14 | CMPK2 | 10462544, 11912132, 132087, 7581800, 8867780
MAR04054 | ATP + thymidine → ADP + dTMP + H+ | cytosol | 2.7.1.21 | TK1 | 1063125, 14519855, 3457791 Closed in the default model.
MAR04061 | H2O + UTP → H+ + Pi + UDP | extracellular | 3.6.1.39, 3.6.1.5 | ENTPD1 or ENTPD3 or ENTPD8 | 15652174, 16752921, 17095758
MAR04083 | adenosine + ATP → ADP + AMP + H+ | mitochondria | - | ADK or DCK | - Closed in the default model.
MAR04136 | GTP + H2O → GDP + H+ + Pi | extracellular | 3.6.5.1, 3.6.5.2, 3.6.5.3, 3.6.5.4, 3.6.5.5, 3.6.5.6 | ENTPD2 or DNM2 or DNM1L or EEF1A2 or DNM1 or ENTPD1 or EFL1 or EEF1A1 or GFM2 or EEF2 or ENTPD3 or GFM1 or CANT1 or TUFM or ENTPD5 or ENTPD8 or ENTPD4 or ENTPD6 or DNM3 | 15652174, 16752921, 17095758
MAR04180 | ATP + cytidine → ADP + CMP + H+ | cytosol | 2.7.1.48 | UCK1 or UCK2 or UCKL1 | 132087, 64250
MAR04185 | ATP + H+ + sulfate → adenylyl sulfate + PPi | cytosol | 2.7.7.4 | PAPSS1 or PAPSS2 | 10679223 Closed in the default model.
MAR04186 | adenylyl sulfate + ATP → ADP + H+ + PAPS | cytosol | 2.7.1.25 | PAPSS1 or PAPSS2 | 10679223, 11931637 Closed in the default model.
MAR04342 | H2O + IDP → H+ + IMP + Pi | extracellular | 3.6.1.5, 3.6.1.6 | ENTPD2 or ENTPD1 or ENTPD3 or CANT1 or ENTPD5 or ENTPD8 or ENTPD4 or ENTPD6 | 15652174, 16752921, 17095758 Closed in the default model.
MAR04344 | 5,6-Dihydrouracil + NAD+ ⇌ H+ + NADH + uracil | cytosol | 1.3.1.1 | - | 1260500
MAR04680 | 2-deoxy-D-ribose-1-phosphate + uracil ⇌ deoxyuridine + Pi | cytosol | 2.4.2.3 | UPP2 or UPP1 | 14038100, 14156740, 6198074, 7838140
MAR04641 | ATP + deoxyuridine → ADP + dUMP + H+ | cytosol | 2.7.1.21 | TK1 | 1063125, 16630572, 3457791 Closed in the default model.
MAR04483 | ATP + thymidine → ADP + dTMP + H+ | mitochondria | 2.7.1.21 | TK2 | 1063125, 14519855, 3457791
MAR04516 | dCDP + H2O → dCMP + H+ + Pi | cytosol | 3.6.1.12 | DCTPP1 | 6121703
MAR04507 | dCMP + H2O → dUMP + NH3 | cytosol | 3.5.4.12 | DCTD | 8448179
MAR08450 | dCDP + dGDP ⇌ dCMP + dGTP | cytosol | 2.7.4.14 | CMPK1 | -
MAR08452 | 2 dCDP ⇌ dCMP + dCTP | cytosol | 2.7.4.14 | CMPK1 | -
MAR08454 | dADP + dCDP ⇌ dATP + dCMP | cytosol | 2.7.4.14 | CMPK1 | -
MAR07160 | 0.3 dATP + 0.2 dCTP + 0.2 dGTP + 0.3 dTTP → DNA + PPi | cytosol | 2.7.7.7 | (POLE4 and POLE3) or (POLD1 and POLD3 and POLD2 and POLD4) or (POLA2 and POLA1) or (POLA2 and POLD1 and POLD3 and POLE2 and POLA1 and POLD2 and POLE4 and POLE3 and POLD4 and POLE) or REV3L or POLQ or POLB or POLI or RFC5 or TENT4A or POLK or POLM or POLN or MYBBP1A or POLG or POLL or POLH or POLG2 | -
MAR07163 | DNA + H2O → 0.3 dAMP + 0.2 dCMP + 0.2 dGMP + 0.3 dTMP + H+ | cytosol | 3.1.11.2 | (RAD1 and RAD9A) or ATRIP or TREX2 or TREX1 | -
MAR08456 | dCDP + UDP ⇌ dCMP + UTP | cytosol | 2.7.4.14 | CMPK1 | -
MAR08463 | CDP + dCDP ⇌ CTP + dCMP | cytosol | 2.7.4.14 | CMPK1 | -
MAR07161 | 0.18 ATP + 0.3 CTP + 0.34 GTP + 0.18 UTP → PPi + RNA | cytosol | 2.7.7.6, 2.7.7.19, 2.7.7.52 | (POLR3G or POLR3GL) and (PAPOLA or PAPOLG or TENT2 or PAPOLB) and (TUT7 or TUT4 or TUT1) and POLR2J and POLR3B and POLR2B and POLR3E and POLR1H and POLR1A and POLR2E and POLRMT and POLR2F and POLR3H and POLR2C and POLR2I and MTPAP and POLR1B and POLR3F and POLR1E and POLR2D and POLR2K and POLR3A and POLR3K and POLR2H and POLR2G and POLR3D and POLR1C and POLR2L and POLR2A and POLR3C and POLR1D | - Closed in the default model.
MAR07164 | H2O + RNA → 0.18 AMP + 0.3 CMP + 0.34 GMP + H+ + 0.18 UMP | cytosol | 3.1.11.2 | (RAD1 and RAD9A) or ATRIP or TREX2 or TREX1 | -
MAR07863 | CDP + UDP ⇌ CTP + UMP | cytosol | 2.7.4.14 | CMPK1 | -
MAR08465 | 2 CDP ⇌ CMP + CTP | cytosol | 2.7.4.14 | CMPK1 | -
MAR07865 | 2 UDP ⇌ UMP + UTP | cytosol | 2.7.4.14 | CMPK1 | -
MAR07867 | GDP + UDP ⇌ GTP + UMP | cytosol | 2.7.4.14 | CMPK1 | -
MAR07869 | dADP + UDP ⇌ dATP + UMP | cytosol | 2.7.4.14 | CMPK1 | -
MAR08469 | CDP + dADP ⇌ CMP + dATP | cytosol | 2.7.4.14 | CMPK1 | -
MAR07871 | dCDP + UDP ⇌ dCTP + UMP | cytosol | 2.7.4.14 | CMPK1 | -
MAR08471 | CDP + dCDP ⇌ CMP + dCTP | cytosol | 2.7.4.14 | CMPK1 | -
MAR07873 | dGDP + UDP ⇌ dGTP + UMP | cytosol | 2.7.4.14 | CMPK1 | -
MAR08448 | CDP + dGDP ⇌ CMP + dGTP | cytosol | 2.7.4.14 | CMPK1 | -
MAR08467 | CDP + UDP ⇌ CMP + UTP | cytosol | 2.7.4.14 | CMPK1 | -
MAR04601 | ATP + deoxyguanosine → ADP + dGMP + H+ | mitochondria | 2.7.1.113 | DGUOK | 15748706
MAR08481 | dADP + dGDP ⇌ dATP + dGMP | mitochondria | - | - | -
MAR04633 | ATP + deoxyadenosine → ADP + dAMP + H+ | cytosol | 2.7.1.76 | ADA | 11812127, 202960
MAR04806 | 10-formyl-THF + GAR → H+ + N-formyl-GAR + THF | cytosol | 2.1.2.2 | GART | 11381136, 4084560, 9265631
MAR05394 | guanosine + H2O → NH3 + xanthosine | cytosol | 3.5.4.15 | - | 10348987, 14725335 Closed in the default model.
MAR07162 | 0.18 ADP + 0.3 CDP + 0.34 GDP + 0.18 UDP → Pi + RNA | cytosol | 2.7.7.8 | (POLR3G or POLR3GL) and (PAPOLA or PAPOLG or TENT2 or PAPOLB) and (TUT7 or TUT4 or TUT1) and POLR2J and POLR3B and POLR2B and POLR3E and POLR1H and POLR1A and POLR2E and POLRMT and POLR2F and POLR3H and POLR2C and POLR2I and MTPAP and POLR1B and POLR3F and POLR1E and POLR2D and POLR2K and POLR3A and POLR3K and POLR2H and POLR2G and POLR3D and POLR1C and POLR2L and POLR2A and POLR3C and POLR1D | -
MAR07713 | AMP + H2O → adenosine + Pi | lysosome | 3.1.3.5 | NT5C2 or NT5C1A or NT5C3A or NT5C or NT5E or NT5C3B or NT5C1B or NT5M or NT5C1B-RDH14 | - Closed in the default model.
MAR07716 | H2O + UMP → Pi + uridine | lysosome | 3.1.3.5 | NT5C2 or NT5C1A or NT5C3A or NT5C or NT5E or NT5C3B or NT5C1B or NT5M or NT5C1B-RDH14 | - Closed in the default model.
MAR07721 | CMP + H2O → cytidine + Pi | lysosome | 3.1.3.5 | NT5C2 or NT5C1A or NT5C3A or NT5C or NT5E or NT5C3B or NT5C1B or NT5M or NT5C1B-RDH14 | - Closed in the default model.
MAR07725 | dTMP + H2O → Pi + thymidine | lysosome | 3.1.3.- | NT5C2 or NT5C1A or NT5C3A or NT5C or NT5E or NT5C3B or NT5C1B or NT5M or NT5C1B-RDH14 | - Closed in the default model.
MAR07728 | GMP + H2O → guanosine + Pi | lysosome | 3.1.3.5 | NT5C2 or NT5C1A or NT5C3A or NT5C or NT5E or NT5C3B or NT5C1B or NT5M or NT5C1B-RDH14 | - Closed in the default model.
MAR07800 | ADP + GDP ⇌ AMP + GTP | cytosol | 2.7.4.3 | AK5 | -
MAR07801 | ADP + GDP → AMP + GTP | mitochondria | 2.7.4.10 | AK3 | - Closed in the default model.
MAR07802 | 2 dADP → dAMP + dATP | cytosol | 2.7.4.3 | AK5 | - Closed in the default model.
MAR07866 | 2 UDP ⇌ UMP + UTP | nucleus | 2.7.4.14 | CMPK1 | -
MAR07864 | CDP + UDP ⇌ CTP + UMP | nucleus | 2.7.4.14 | CMPK1 | -
MAR07885 | ADP + CTP → ATP + CDP | nucleus | 2.7.4.6 | NME1-NME2 or NME1 or NME2 | - Closed in the default model.
MAR08449 | CDP + dGDP ⇌ CMP + dGTP | nucleus | 2.7.4.14 | CMPK1 | -
MAR07874 | dGDP + UDP ⇌ dGTP + UMP | nucleus | 2.7.4.14 | CMPK1 | -
MAR07888 | ADP + dGTP → ATP + dGDP | nucleus | 2.7.4.6 | NME1-NME2 or NME1 or NME2 | - Closed in the default model.
MAR08451 | dCDP + dGDP ⇌ dCMP + dGTP | nucleus | 2.7.4.14 | CMPK1 | -
MAR08453 | 2 dCDP ⇌ dCMP + dCTP | nucleus | 2.7.4.14 | CMPK1 | -
MAR08455 | dADP + dCDP ⇌ dATP + dCMP | nucleus | 2.7.4.14 | CMPK1 | -
MAR07870 | dADP + UDP ⇌ dATP + UMP | nucleus | 2.7.4.14 | CMPK1 | -
MAR07892 | ADP + dATP → ATP + dADP | nucleus | 2.7.4.6 | NME1-NME2 or NME1 or NME2 | - Closed in the default model.
MAR08470 | CDP + dADP ⇌ CMP + dATP | nucleus | 2.7.4.14 | CMPK1 | -
MAR07868 | GDP + UDP ⇌ GTP + UMP | nucleus | 2.7.4.14 | CMPK1 | -
MAR07872 | dCDP + UDP ⇌ dCTP + UMP | nucleus | 2.7.4.14 | CMPK1 | -
MAR07891 | ADP + dCTP → ATP + dCDP | nucleus | 2.7.4.6 | NME1-NME2 or NME1 or NME2 | - Closed in the default model.
MAR08457 | dCDP + UDP ⇌ dCMP + UTP | nucleus | 2.7.4.14 | CMPK1 | -
MAR08459 | ADP + dCDP ⇌ ATP + dCMP | nucleus | 2.7.4.14 | CMPK1 | -
MAR08460 | CDP + dCDP ⇌ CTP + dCMP | nucleus | 2.7.4.14 | CMPK1 | -
MAR08466 | 2 CDP ⇌ CMP + CTP | nucleus | 2.7.4.14 | CMPK1 | -
MAR08462 | dCDP + GDP ⇌ dCMP + GTP | nucleus | 2.7.4.14 | CMPK1 | -
MAR08478 | ADP + dCMP + H+ ⇌ ATP + deoxycytidine | nucleus | 2.7.1.74 | DCK | -
MAR08479 | dCMP + H+ + UDP ⇌ deoxycytidine + UTP | nucleus | 2.7.1.74 | DCK | -
MAR08480 | deoxycytidine + H2O → deoxyuridine + NH3 | nucleus | 3.5.4.5 | AICDA | - Closed in the default model.
MAR07884 | ADP + UTP → ATP + UDP | nucleus | 2.7.4.6 | NME1-NME2 or NME1 or NME2 | - Closed in the default model.
MAR08468 | CDP + UDP ⇌ CMP + UTP | nucleus | 2.7.4.14 | CMPK1 | -
MAR08472 | CDP + dCDP ⇌ CMP + dCTP | nucleus | 2.7.4.14 | CMPK1 | -
MAR07876 | ADP + UDP ⇌ ATP + UMP | nucleus | 2.7.4.14 | CMPK1 | -
MAR08458 | ADP + CDP ⇌ ATP + CMP | nucleus | 2.7.4.14 | CMPK1 | -
MAR08464 | CDP + GDP ⇌ CMP + GTP | nucleus | 2.7.4.14 | CMPK1 | -
MAR07875 | ADP + UDP → ATP + UMP | mitochondria | 2.7.4.14 | CMPK2 | - Closed in the default model.
MAR07717 | H2O + UMP → Pi + uridine | mitochondria | - | NT5C2 or NT5C1A or NT5C3A or NT5C or NT5E or NT5C3B or NT5C1B or NT5M or NT5C1B-RDH14 | - Closed in the default model.
MAR07878 | ADP + dITP → ATP + dIDP | cytosol | 2.7.4.6 | NME1-NME2 or NME3 or NME4 or NME5 or NME7 or NME6 or NME1 or NME2 | - Closed in the default model.
MAR07879 | dITP + H2O → dIMP + H+ + PPi | cytosol | 3.6.1.19 | ITPA | -
MAR07880 | dIMP + H2O → deoxyinosine + Pi | cytosol | 3.1.3.- | NT5C | -
MAR07881 | ADP + dITP → ATP + dIDP | nucleus | 2.7.4.6 | NME1-NME2 or NME1 or NME2 | - Closed in the default model.
MAR07882 | ADP + GTP → ATP + GDP | nucleus | 2.7.4.6 | NME1-NME2 or NME1 or NME2 | - Closed in the default model.
MAR07883 | ADP + UTP → ATP + UDP | mitochondria | 2.7.4.6 | NME1-NME2 or NME3 or NME4 or NME5 or NME7 or AK9 or NME6 or NME1 or NME2 | - Closed in the default model.
MAR07886 | ADP + dTTP → ATP + dTDP | mitochondria | 2.7.4.6 | NME1-NME2 or NME3 or NME4 or NME5 or NME7 or AK9 or NME6 or NME1 or NME2 | - Closed in the default model.
MAR07887 | ADP + dTTP → ATP + dTDP | nucleus | 2.7.4.6 | NME1-NME2 or NME1 or NME2 | - Closed in the default model.
MAR07889 | ADP + dUTP → ATP + dUDP | nucleus | 2.7.4.6 | NME1-NME2 or NME1 or NME2 | - Closed in the default model.
MAR07890 | ADP + dCTP → ATP + dCDP | mitochondria | 2.7.4.6 | NME1-NME2 or NME3 or NME4 or NME5 or NME7 or AK9 or NME6 or NME1 or NME2 | - Closed in the default model.
MAR07893 | ADP + ITP → ATP + IDP | nucleus | 2.7.4.6 | NME1-NME2 or NME1 or NME2 | - Closed in the default model.
MAR08083 | cGMP + H2O → GMP + H+ | nucleus | 3.1.4.35 | PDE4A or PDE8A or PDE6C or PDE4C or PDE10A or PDE8B or PDE4D or PDE1A or PDE1B or PDE11A or PDE6A or PDE6B or IL18BP or PDE5A or PDE6H or PDE3B or PDE1C or PDE6D or PDE9A or PDE7B or PDE3A or PDE4B or PDE6G or PDE2A or PDE7A | - Closed in the default model.
MAR08085 | cGMP + H2O → GMP + H+ | Golgi apparatus | 3.1.4.17 | PDE4A or PDE8A or PDE6C or PDE4C or PDE10A or PDE8B or PDE4D or PDE1A or PDE1B or PDE11A or PDE6A or PDE6B or IL18BP or PDE5A or PDE6H or PDE3B or PDE1C or PDE6D or PDE9A or PDE7B or PDE3A or PDE4B or PDE6G or PDE2A or PDE7A | - Closed in the default model.
MAR08087 | cAMP + H2O → AMP + H+ | Golgi apparatus | 3.1.4.17 | PDE4A or PDE8A or PDE6C or PDE4C or PDE10A or PDE8B or PDE4D or PDE1A or PDE1B or PDE11A or PDE6A or PDE6B or IL18BP or PDE5A or PDE6H or PDE3B or PDE1C or PDE6D or PDE9A or PDE7B or PDE3A or PDE4B or PDE6G or PDE2A or PDE7A | - Closed in the default model.
MAR08443 | ADP-glucose + H2O → AMP + glucose-1-phosphate + 2 H+ | cytosol | 3.6.1.13 | NUDT5 or ADPRM or NUDT9 | - Closed in the default model.
MAR08444 | ADP-mannose + H2O → AMP + 2 H+ + mannose-1-phosphate | cytosol | 3.6.1.13 | NUDT5 or ADPRM or NUDT9 | - Closed in the default model.
MAR08445 | ATP + cytidine → ADP + CMP + H+ | mitochondria | - | UCK1 or UCK2 or UCKL1 | -
MAR08446 | cytidine + H2O → NH3 + uridine | nucleus | 3.5.4.5 | AICDA | - Closed in the default model.
MAR08461 | dCDP + GDP → dCMP + GTP | cytosol | 2.7.4.3 | AK5 | - Closed in the default model.
MAR08473 | deoxyadenosine + H2O → deoxyinosine + NH3 | extracellular | 3.5.4.4 | ADA | -
MAR08474 | ATP + 2 H2O → AMP + 2 H+ + 2 Pi | extracellular | 3.6.1.5, 3.6.1.6, 3.6.1.42 | ENTPD2 or ENTPD1 or ENTPD3 or CANT1 or ENTPD5 or ENTPD8 or ENTPD4 or ENTPD6 | - Closed in the default model.
MAR08477 | ADP + dCMP + H+ ⇌ ATP + deoxycytidine | mitochondria | - | DCK | -
MAR08482 | H+ + NADPH + oxidized thioredoxin → NADP+ + thioredoxin | mitochondria | 1.8.1.9 | TXNRD2 or TXNRD3 or TXNRD1 | - Closed in the default model.
MAR08483 | dUTP + H2O → dUMP + H+ + PPi | nucleus | 3.6.1.23 | DUT | -
MAR08485 | H2O + UDP → H+ + Pi + UMP | Golgi apparatus | 3.6.1.6 | CANT1 or ENTPD4 or ENTPD6 | -
MAR08486 | adenosine + Pi ⇌ adenine + ribose-1-phosphate | cytosol | 2.4.2.1 | PNP | -
MAR08487 | H2O + UMP → Pi + uridine | extracellular | 3.1.3.5 | NT5C3A or NT5E | -
MAR08488 | H2O + XTP → H+ + PPi + xanthosine-5-phosphate | cytosol | 3.6.1.19 | ITPA | -
MAR08489 | H2O + ITP → H+ + IMP + PPi | cytosol | 3.6.1.19 | ITPA | -
MAR04640 | ATP + dUMP → ADP + dUDP | mitochondria | 2.7.4.4, 2.7.4.9 | DTYMK | 13363863, 13363863
MAR06625 | ATP + deoxyuridine → ADP + dUMP + H+ | mitochondria | 2.7.1.21 | TK2 | -
MAR06626 | dUMP + H2O → deoxyuridine + Pi | mitochondria | 3.1.3.- | NT5C or NT5M | -

Genes: DUT, ITPA, CMPK1, DTYMK, ENTPD1, ENTPD3, ENTPD8, CMPK2, TK1, ADK, DCK, ENTPD2, DNM2, DNM1L, EEF1A2, DNM1, EFL1, EEF1A1, GFM2, EEF2, GFM1, CANT1, TUFM, ENTPD5, ENTPD4, ENTPD6, DNM3, UCK1, UCK2, UCKL1, PAPSS1, PAPSS2, TK2, DCTD, DCTPP1, DGUOK, ADA, UPP2, UPP1, GART, NT5C, NT5M, POLE4, POLE3, POLD1, POLD3, POLD2, POLD4, POLA2, POLA1, POLE2, POLE, REV3L, POLQ, POLB, POLI, RFC5, TENT4A, POLK, POLM, POLN, MYBBP1A, POLG, POLL, POLH, POLG2, POLR3G, POLR3GL, PAPOLA, PAPOLG, TENT2, PAPOLB, TUT7, TUT4, TUT1, POLR2J, POLR3B, POLR2B, POLR3E, POLR1H, POLR1A, POLR2E, POLRMT, POLR2F, POLR3H, POLR2C, POLR2I, MTPAP, POLR1B, POLR3F, POLR1E, POLR2D, POLR2K, POLR3A, POLR3K, POLR2H, POLR2G, POLR3D, POLR1C, POLR2L, POLR2A, POLR3C, POLR1D, RAD1, RAD9A, ATRIP, TREX2, TREX1, NT5C2, NT5C1A, NT5C3A, NT5E, NT5C3B, NT5C1B, NT5C1B-RDH14, AK5, AK3, NME1-NME2, NME3, NME4, NME5, NME7, NME6, NME1, NME2, AK9, PDE4A, PDE8A, PDE6C, PDE4C, PDE10A, PDE8B, PDE4D, PDE1A, PDE1B, PDE11A, PDE6A, PDE6B, IL18BP, PDE5A, PDE6H, PDE3B, PDE1C, PDE6D, PDE9A, PDE7B, PDE3A, PDE4B, PDE6G, PDE2A, PDE7A, NUDT5, ADPRM, NUDT9, AICDA, TXNRD2, TXNRD3, TXNRD1, PNP